filtered-Reactions.tbl (DriesClose/Validation-PaRMMoSaHN): methylglyoxal degradation VI
Organism: an organism or community that the file does not name
5 reactions and 5 genes.

1. 1,2-Ethanediol:NAD+ oxidoreductase, EC 1.1.1.77
   NAD + 1,2-Ethanediol <-> H+ + NADH + Glycolaldehyde  (cytosol)
   Genes: MAHDIM_12250

2. Propane-1,2-diol:NAD+ oxidoreductase, EC 1.1.1.77
   NAD + 1,2-Propanediol <-> H+ + NADH + L-Lactaldehyde  (cytosol)
   Genes: MAHDIM_12250

3. (S)-Propane-1,2-diol:NAD+ oxidoreductase, EC 1.1.1.77
   NAD + (2S)-propane-1,2-diol <-> H+ + NADH + L-Lactaldehyde  (cytosol)
   Genes: MAHDIM_12250

4. (R)-Propane-1,2-diol:NAD+ oxidoreductase, EC 1.1.1.77
   NAD + (R)-1,2-Propanediol <-> H+ + NADH + D-Lactaldehyde  (cytosol)
   Genes: MAHDIM_12250

5. (R)-Lactaldehyde:NAD+ oxidoreductase, EC 1.1.1.21, 1.1.1.139
   NAD + D-Lactaldehyde <-> H+ + NADH + 2-Oxopropanal  (cytosol)
   Genes: MAHDIM_01965 or MAHDIM_02315 or MAHDIM_07010 or MAHDIM_10890